155322.0 (lanl/friendlyNets): Reactions with no subsystem (part 2 of 2)
Organism: Bacillus toyonensis
307 reactions and 269 genes.

155. anteisoheptadecanoyl-phosphatidate cytidylyltransferase (rxn10221_c0), EC 2.7.7.41
   CTP + 1,2-dianteisoheptadecanoyl-sn-glycerol 3-phosphate => PPi + H+ + CDP-1,2-dianteisoheptadecanoylglycerol  (cytosol)
   Genes: QHA18934.1

156. 7-methyl-3-hydroxy-octanoyl-ACP hydro-lyase (rxn05390_c0), EC 4.2.1.0
   7-methyl-3-hydroxy-octanoyl-ACP <=> H2O + 7-methyl-trans-oct-2-enoyl-ACP  (cytosol)
   Genes: QHA20331.1 or QHA18119.1

157. 7-methyl-trans-oct-2-enoyl-ACP:NAD+ oxidoreductase (A-specific) (rxn05440_c0), EC 1.3.1.0
   7-methyl-trans-oct-2-enoyl-ACP + NADH + H+ => 7-methyl-octanoyl-ACP + NAD  (cytosol)
   Genes: QHA16598.1

158. Spermidine acetyltransferase (N8) (rxn09265_c0), EC 2.3.1.57
   Acetyl-CoA + Spermidine => N8-Acetylspermidine + CoA + H+  (cytosol)
   Genes: QHA20184.1

159. (S)-Malate:oxygen oxidoreductase (rxn00264_c0), EC 1.1.3.3
   O2 + L-Malate => H2O2 + Oxaloacetate  (cytosol)
   Genes: QHA18185.1

160. NAD kinase (dTTP) (rxn10060_c0), EC 2.7.1.23
   TTP + NAD => dTDP + NADP + H+  (cytosol)
   Genes: QHA16582.1

161. palmitoyl-lipoteichoic acid synthesis (n=24), linked, N-acetylglucosamine substituted (rxn10307_c0), EC 2.7.8.-
   24 UDP-N-acetylglucosamine + Palmitoyllipoteichoic acid (n=24), linked, unsubstituted <=> Palmitoyllipoteichoic acid (n=24), linked, N-acetyl-D-glucosamine + 24 UDP  (cytosol)
   Genes: QHA20270.1

162. methionyl aminopeptidase (rxn12638_c0)
   gly-pro-L + H2O => Glycine + L-Proline  (cytosol)
   Genes: QHA15653.1 or QHA16931.1 or QHA20417.1 or QHA18988.1 or QHA19307.1 or QHA20039.1

163. proline oxidase (rxn13741_c0), EC 1.5.1.2
   L-Proline + Ubiquinone-8 => H+ + 1-Pyrroline-5-carboxylate + Ubiquinol-8  (cytosol)
   Genes: QHA20121.1

164. FACOAL150(anteiso) (rxn05248_c0), EC 6.2.1.3
   fa4 + ATP + CoA => fa4coa + PPi + AMP  (cytosol)
   Genes: QHA16307.1 or QHA18726.1 or QHA16493.1 or QHA18728.1 or QHA19656.1

165. lactate oxidation (rxn08792_c0), EC 1.1.2.3
   L-Lactate + Ubiquinone-8 => Pyruvate + Ubiquinol-8  (cytosol)
   Genes: QHA20011.1 or QHA20111.1 or QHA17213.1

166. isopentadecanoyl-Diacylglycerol kinase (rxn10256_c0), EC 2.7.1.107
   1,2-Diisopentadecanoyl-sn-glycerol + ATP <=> 1,2-diisopentadecanoyl-sn-glycerol 3-phosphate + ADP  (cytosol)
   Genes: QHA19455.1

167. isopentadecanoyl-phosphatidate cytidylyltransferase (rxn10223_c0), EC 2.7.7.41
   CTP + 1,2-diisopentadecanoyl-sn-glycerol 3-phosphate => PPi + H+ + CDP-1,2-diisopentadecanoylglycerol  (cytosol)
   Genes: QHA18934.1

168. anteisopentadecanoyl-lipoteichoic acid synthesis (n=24), linked, N-acetylglucosamine substituted (rxn10314_c0), EC 2.7.8.-
   Anteisopentadecanoyllipoteichoic acid (n=24), linked, unsubstituted + 24 UDP-N-acetylglucosamine <=> Anteisopentadecanoyllipoteichoic acid (n=24), linked, N-acetyl-D-glucosamine + 24 UDP  (cytosol)
   Genes: QHA20270.1

169. 8-methyl-trans-dec-2-enoyl-ACP:NAD+ oxidoreductase (A-specific) (rxn05435_c0), EC 1.3.1.0
   8-methyl-trans-dec-2-enoyl-ACP + NADH + H+ => 8-methyl-decanoyl-ACP + NAD  (cytosol)
   Genes: QHA16598.1

170. diacylglycerol kinase (n-C18:1) (rxn08300_c0), EC 2.7.1.107
   1,2-Diacyl-sn-glycerol dioctadec-11-enoyl + ATP <=> 1,2-dioctadec-11-enoyl-sn-glycerol 3-phosphate + ADP  (cytosol)
   Genes: QHA19455.1

171. CDP-diacylglycerol synthetase (n-C18:1) (rxn08312_c0), EC 2.7.7.41
   CTP + 1,2-dioctadec-11-enoyl-sn-glycerol 3-phosphate => PPi + H+ + CDP-1,2-dioctadec-11-enoylglycerol  (cytosol)
   Genes: QHA18934.1

172. diacylglycerol kinase (n-C16:0) (rxn08297_c0), EC 2.7.1.107
   1,2-Diacyl-sn-glycerol dihexadecanoyl + ATP => 1,2-dihexadecanoyl-sn-glycerol 3-phosphate + ADP  (cytosol)
   Genes: QHA19455.1

173. CDP-diacylglycerol synthetase (n-C16:0) (rxn08309_c0), EC 2.7.7.41
   CTP + 1,2-dihexadecanoyl-sn-glycerol 3-phosphate => PPi + H+ + CDP-1,2-dihexadecanoylglycerol  (cytosol)
   Genes: QHA18934.1

174. 14-methyl-trans-pentadec-2-enoyl-ACP:NAD+ oxidoreductase (A-specific) (rxn05450_c0), EC 1.3.1.0
   14-methyl-trans-pentadec-2-enoyl-ACP + NADH + H+ => 14-methyl-pentadecanoyl-ACP + NAD  (cytosol)
   Genes: QHA16598.1

175. Undecaprenyl-diphospho-N-acetylmuramoyl-(N-acetylglucosamine)- (rxn03406_c0), EC 6.3.1.2
   Undecaprenyl-diphospho-N-acetylmuramoyl-(N-acetylglucosamine)-L-alanyl-D-glutamyl-L-lysyl-D-alanyl-D-alanine + ATP + NH3 => Undecaprenyl-diphospho-N-acetylmuramoyl-(N-acetylglucosamine)-L-alanyl-D-glutaminyl-L-lysyl-D-alanyl-D-alanine + ADP + Phosphate + H+  (cytosol)
   Genes: QHA18819.1

176. 10-methyl-trans-undec-2-enoyl-ACP:NAD+ oxidoreductase (A-specific) (rxn05448_c0), EC 1.3.1.0
   10-methyl-trans-undec-2-enoyl-ACP + NADH + H+ => 10-methyl-undecanoyl-ACP + NAD  (cytosol)
   Genes: QHA16598.1

177. 6-methyl-trans-hept-2-enoyl-ACP:NAD+ oxidoreductase (A-specific) (rxn05446_c0), EC 1.3.1.0
   6-methyl-trans-hept-2-enoyl-ACP + NADH + H+ => 6-methyl-heptanoyl-ACP + NAD  (cytosol)
   Genes: QHA16598.1

178. guanylate kinase (GMP:dATP) (rxn09562_c0)
   H+ + dATP + GMP <=> GDP + dADP  (cytosol)
   Genes: QHA18983.1

179. 6-methyl-3-hydroxy-octanoyl-ACP hydro-lyase (rxn05365_c0), EC 4.2.1.0
   6-methyl-3-hydroxy-octanoyl-ACP <=> H2O + 6-methyl-trans-oct-2-enoyl-ACP  (cytosol)
   Genes: QHA20331.1 or QHA18119.1

180. 6-methyl-trans-oct-2-enoyl-ACP:NAD+ oxidoreductase (A-specific) (rxn05434_c0), EC 1.3.1.0
   6-methyl-trans-oct-2-enoyl-ACP + NADH + H+ => 6-methyl-octanoyl-ACP + NAD  (cytosol)
   Genes: QHA16598.1

181. Isomaltose 6-alpha-D-glucanohydrolase (rxn01259_c0), EC 3.2.1.10
   Brachiose + H2O => 2 D-Glucose  (cytosol)
   Genes: QHA19125.1

182. RNA transcription (rxn13784_c0)
   => RNA transcription  (cytosol)
   Genes: (QHA15623.1 or QHA15624.1) and QHA20541.1 and QHA18961.1 and QHA19446.1 and QHA20519.1 and QHA15658.1 and (QHA15623.1 or QHA15624.1) and QHA18928.1 and QHA20520.1

183. murein D,D-carboxypeptidase (murein5p4p) (periplasm) (rxn08893_c0), EC 3.4.16.4
   two linked disacharide pentapeptide and tetrapeptide murein units (uncrosslinked, middle of chain) + H2O <=> D-Alanine + two linked disacharide tetrapeptide murein units (uncrosslinked, middle of chain)  (cytosol)
   Genes: QHA20543.1 or QHA19186.1 or QHA18419.1 or QHA17807.1 or QHA16656.1 or QHA16839.1 or QHA18656.1 or QHA18630.1 or QHA20120.1 or QHA19644.1 or QHA20444.1 or QHA17231.1 or QHA17330.1 or QHA20610.1

184. myristoyl-lipoteichoic acid synthesis (n=24), unlinked, D-alanine substituted (rxn10317_c0)
   24 D-Alanine + Myristoyllipoteichoic acid (n=24), linked, unsubstituted + 24 ATP => Myristoyllipoteichoic acid (n=24), linked, D-alanine substituted + 24 PPi + 24 AMP + 50 H+  (cytosol)
   Genes: QHA16746.1 or QHA18072.1

185. isopentadecanoyl-lipoteichoic acid synthesis (n=24), unlinked, D-alanine substituted (rxn10322_c0)
   Isopentadecanoyllipoteichoic acid (n=24), linked, unsubstituted + 24 ATP + 24 D-Alanine => Isopentadecanoyllipoteichoic acid (n=24), linked, D-alanine substituted + 24 PPi + 24 AMP + 48 H+  (cytosol)
   Genes: QHA16746.1 or QHA18072.1

186. isotetradecanoyl-lipoteichoic acid synthesis (n=24), unlinked, D-alanine substituted (rxn10321_c0)
   Isotetradecanoyllipoteichoic acid (n=24), linked, unsubstituted + 24 ATP + 24 D-Alanine => Isotetradecanoyllipoteichoic acid (n=24), linked, D-alanine substituted + 24 PPi + 24 AMP + 48 H+  (cytosol)
   Genes: QHA16746.1 or QHA18072.1

187. UDP-N-acetylmuramoyl-L-alanyl-D-gamma-glutamyl-meso-2,6-diaminopimelate-D-alanine L,D-carboxypeptidase (rxn09359_c0)
   UDP-N-acetylmuramoyl-L-alanyl-D-gamma-glutamyl-meso-2,6-diaminopimelate-D-alanine + H2O <=> UDP-N-acetylmuramoyl-L-alanyl-D-gamma-glutamyl-meso-2-6-diaminopimelate + D-Alanine  (cytosol)
   Genes: QHA16744.1

188. palmitoyl-lipoteichoic acid synthesis (n=24), unlinked, D-alanine substituted (rxn10316_c0)
   24 ATP + 24 D-Alanine + Palmitoyllipoteichoic acid (n=24), linked, unsubstituted => Palmitoyllipoteichoic acid (n=24), linked, D-alanine substituted + 24 PPi + 24 AMP + 48 H+  (cytosol)
   Genes: QHA16746.1 or QHA18072.1

189. isohexadecanoyl-lipoteichoic acid synthesis (n=24), unlinked, D-alanine substituted (rxn10324_c0)
   Isohexadecanoyllipoteichoic acid (n=24), linked, unsubstituted + 24 ATP + 24 D-Alanine => Isohexadecanoyllipoteichoic acid (n=24), linked, D-alanine substituted + 24 PPi + 24 AMP + 48 H+  (cytosol)
   Genes: QHA16746.1 or QHA18072.1

190. anteisopentadecanoyl-lipoteichoic acid synthesis (n=24), unlinked, D-alanine substituted (rxn10323_c0)
   24 ATP + 24 D-Alanine + Anteisopentadecanoyllipoteichoic acid (n=24), linked, unsubstituted => Anteisopentadecanoyllipoteichoic acid (n=24), linked, D-alanine substituted + 24 PPi + 24 AMP + 47 H+  (cytosol)
   Genes: QHA16746.1 or QHA18072.1

191. D-alanine-poly(phosphoribitol) ligase (rxn10191_c0), EC 6.1.1.13
   45 ATP + 45 D-Alanine + Prenol-45n teichoic acid => Prenol-45n teichoic acid-alanine substituted + 45 PPi + 45 AMP + 90 H+  (cytosol)
   Genes: QHA16748.1 and (QHA16746.1 or QHA18072.1) and QHA16749.1

192. isoheptadecanoyl-lipoteichoic acid synthesis (n=24), unlinked, D-alanine substituted (rxn10319_c0)
   Isoheptadecanoyllipoteichoic acid (n=24), linked, unsubstituted + 24 ATP + 24 D-Alanine => Isoheptadecanoyllipoteichoic acid (n=24), linked, D-alanine substituted + 24 PPi + 24 AMP + 48 H+  (cytosol)
   Genes: QHA16746.1 or QHA18072.1

193. murein D,D-carboxypeptidase (murein5px4p) (periplasm) (rxn08890_c0), EC 3.4.16.4
   two disacharide linked murein units, pentapeptide crosslinked tetrapeptide (A2pm->D-ala) (middle of chain) + H2O <=> D-Alanine + two disacharide linked murein units, tetrapeptide corsslinked tetrapeptide (A2pm->D-ala) (middle of chain)  (cytosol)
   Genes: QHA20543.1 or QHA19186.1 or QHA18419.1 or QHA17807.1 or QHA16656.1 or QHA16839.1 or QHA18656.1 or QHA18630.1 or QHA20120.1 or QHA19644.1 or QHA20444.1 or QHA17231.1 or QHA17330.1 or QHA20610.1

194. anteisoheptadecanoyl-lipoteichoic acid synthesis (n=24), unlinked, D-alanine substituted (rxn10320_c0)
   Anteisoheptadecanoyllipoteichoic acid (n=24), linked, unsubstituted + 24 ATP + 24 D-Alanine => Anteisoheptadecanoyllipoteichoic acid (n=24), linked, D-alanine substituted + 24 PPi + 24 AMP + 48 H+  (cytosol)
   Genes: QHA16746.1 or QHA18072.1

195. stearoyl-lipoteichoic acid synthesis (n=24), unlinked, D-alanine substituted (rxn10318_c0)
   24 ATP + 24 D-Alanine + Stearoyllipoteichoic acid (n=24), linked, unsubstituted => Stearoyllipoteichoic acid (n=24), linked, D-alanine substituted + 24 PPi + 24 AMP + 48 H+  (cytosol)
   Genes: QHA16746.1 or QHA18072.1

196. murein D,D-endopeptidase (murein4px4p) (periplasm) (rxn08895_c0)
   two disacharide linked murein units, tetrapeptide corsslinked tetrapeptide (A2pm->D-ala) (middle of chain) + H2O <=> two linked disacharide tetrapeptide murein units (uncrosslinked, middle of chain)  (cytosol)
   Genes: QHA20543.1 or QHA19186.1 or QHA18419.1 or QHA17807.1 or QHA16656.1 or QHA16839.1 or QHA18656.1 or QHA18630.1 or QHA20120.1 or QHA19644.1 or QHA20444.1 or QHA17231.1 or QHA17330.1 or QHA20610.1

197. 3-hydroxyacyl-[acyl-carrier-protein] dehydratase (n-C18:1) (rxn07980_c0), EC 4.2.1.61
   (R)-3-hydroxy-cis-vacc-11-enoyl-[acyl-carrier protein] <=> trans-3-cis-11-vacceoyl-[acyl-carrier protein] + H2O  (cytosol)
   Genes: QHA20331.1 or QHA18119.1

198. Ferrocytochrome-c:oxygen oxidoreductase (rxn00058_c0), EC 1.7.2.1, 1.9.3.1
   4 Cytochrome c2+ + O2 + 4 H+ => 4 Cytochrome c3+ + 2 H2O  (cytosol)
   Genes: QHA19051.1 or QHA19050.1 or QHA19052.1 or QHA19053.1

199. N-(omega)-Hydroxyarginine,NADPH:oxygen oxidoreductase (rxn00082_c0), EC 1.14.13.39
   2 N-(omega)-Hydroxyarginine + NADPH + O2 => 2 NO + NADP + 5 H+ + 2 Citrulline  (cytosol)
   Genes: QHA20500.1

200. nitric oxide, NAD(P)H2:oxygen oxidoreductase (rxn03990_c0), EC 1.14.12.17
   NADH + 2 O2 + 2 NO => 2 Nitrate + NAD + H+  (cytosol)
   Genes: QHA16819.1

201. nitric oxide, NADPH2:oxygen oxidoreductase (rxn03991_c0), EC 1.14.12.17
   NADPH + 2 O2 + 2 NO => NADP + H+ + 2 Nitrate  (cytosol)
   Genes: QHA16819.1

202. aldehyde dehydrogenase (aminoacetaldehyde, NAD) (rxn05735_c0)
   Aminoacetaldehyde + H2O + NAD => NADH + Glycine + 2 H+  (cytosol)
   Genes: QHA18426.1 or QHA16664.1 or QHA16371.1 or QHA16732.1 or QHA18660.1

203. Acetyl-CoA:maltose O-acetyltransferase (rxn01133_c0), EC 2.3.1.79
   Acetyl-CoA + Maltose => Acetyl-maltose + CoA  (cytosol)
   Genes: QHA19807.1 or QHA18482.1

204. aminopeptidase (rxn12643_c0), EC 3.4.13.18
   Ala-Leu + H2O => L-Alanine + L-Leucine  (cytosol)
   Genes: QHA15653.1 or QHA16931.1 or QHA20417.1 or QHA18988.1 or QHA19307.1 or QHA20039.1

205. myristoyl-lipoteichoic acid synthesis (n=24), linked, glucose substituted (rxn10299_c0), EC 2.4.1.52
   24 UDP-glucose + Myristoyllipoteichoic acid (n=24), linked, unsubstituted <=> Myristoyllipoteichoic acid (n=24), linked, glucose substituted + 24 UDP  (cytosol)
   Genes: QHA20475.1

206. FACOAL170(anteiso) (rxn05251_c0), EC 6.2.1.3
   fa12 + ATP + CoA => fa12coa + PPi + AMP  (cytosol)
   Genes: QHA16307.1 or QHA18726.1 or QHA16493.1 or QHA18728.1 or QHA19656.1

207. Protein biosynthesis (rxn13782_c0)
   => Protein biosynthesis  (cytosol)
   Genes: QHA15618.1 or (QHA19553.1 and QHA15598.1 and QHA15560.1 and QHA20526.1 and QHA15610.1 and QHA15620.1 and QHA15634.1 and QHA19590.1 and QHA15649.1 and QHA15647.1 and QHA18939.1 and QHA19462.1 and QHA15644.1 and QHA19702.1 and (QHA19704.1 or QHA17634.1) and QHA15656.1 and QHA15665.1 and (QHA19552.1 or QHA17493.1) and QHA15638.1 and QHA19033.1 and QHA19703.1 and QHA15635.1 and QHA15630.1 and QHA15821.1 and QHA15664.1 and QHA15631.1 and QHA19605.1 and (QHA20174.1 or QHA19803.1) and (QHA17485.1 or QHA20420.1) and QHA15641.1 and QHA15822.1 and QHA20542.1 and QHA20523.1 and (QHA18483.1 or QHA16560.1) and QHA15633.1 and QHA15820.1 and QHA15643.1 and (QHA19006.1 or QHA17490.1) and QHA15650.1 and QHA18952.1 and QHA15632.1 and QHA19882.1 and (QHA19495.1 or QHA15615.1 or QHA19422.1) and QHA19538.1 and QHA15637.1 and QHA18978.1 and QHA19475.1 and QHA15640.1 and QHA18956.1 and QHA15619.1 and QHA15646.1 and QHA19689.1 and QHA15645.1 and QHA20528.1 and QHA15655.1 and QHA15627.1 and QHA19690.1 and QHA18920.1 and QHA15648.1 and QHA15659.1 and QHA19779.1 and QHA15608.1 and QHA20393.1 and QHA18970.1 and QHA15626.1 and QHA19691.1 and QHA15657.1 and QHA15636.1 and QHA15539.1 and QHA15639.1 and QHA19592.1 and QHA15642.1) or QHA15621.1 or QHA15625.1 or QHA15584.1

208. polyphosphate kinase (rxn09176_c0), EC 2.7.4.1
   ATP + Phosphate <=> ADP + PPi  (cytosol)
   Genes: QHA19104.1

209. dTDP-6-deoxy-L-mannose:NADP+ 4-oxidoreductase (rxn03269_c0), EC 1.1.1.133
   GDP-L-rhamnose + NADP <=> GDP-4-oxo-L-rhamnose + NADPH + H+  (cytosol)
   Genes: QHA16597.1

210. aldehyde dehydrogenase (glyoxylate, NAD) (rxn05734_c0)
   H2O + NAD + Glyoxalate <=> Oxalate + NADH + 2 H+  (cytosol)
   Genes: QHA18426.1 or QHA16664.1 or QHA16371.1 or QHA16732.1 or QHA18660.1

211. N-Acetyl-D-glucosamine(anhydrous)N-Acetylmuramyl-tripeptide amidase (rxn08073_c0)
   N-Acetyl-D-glucosamine(anhydrous)N-Acetylmuramyl-tripeptide + H2O <=> L-alanine-D-glutamate-meso-2,6-diaminoheptanedioate + N-Acetyl-D-glucosamine(anhydrous)N-Acetylmuramic acid  (cytosol)
   Genes: QHA16381.1 or QHA18811.1 or QHA17524.1

212. anhydrous-N-Acetylmuramyl-tripeptide amidase (rxn08123_c0)
   1,6-anhydrous-N-Acetylmuramyl-tripeptide + H2O <=> L-alanine-D-glutamate-meso-2,6-diaminoheptanedioate + 1,6-anhydrous-N-Acetylmuramate  (cytosol)
   Genes: QHA16381.1 or QHA18811.1 or QHA17524.1

213. 1,6-anhydrous-N-Acetylmuramate kinase (rxn08136_c0)
   1,6-anhydrous-N-Acetylmuramate + H2O + ATP => MurNAc 6-phosphate + ADP  (cytosol)
   Genes: QHA17739.1

214. anhydrous-N-Acetylmuramyl-tetrapeptide amidase (rxn08124_c0)
   1,6-anhydrous-N-Acetylmuramyl-tetrapeptide + H2O <=> L-alanine-D-glutamate-meso-2,6-diaminoheptanedioate-D-alanine + 1,6-anhydrous-N-Acetylmuramate  (cytosol)
   Genes: QHA16381.1 or QHA18811.1 or QHA17524.1

215. N-Acetyl-D-glucosamine(anhydrous)N-Acetylmuramyl-tetrapeptide amidase (rxn08076_c0)
   N-Acetyl-D-glucosamine(anhydrous)N-Acetylmuramyl-tetrapeptide + H2O <=> L-alanine-D-glutamate-meso-2,6-diaminoheptanedioate-D-alanine + N-Acetyl-D-glucosamine(anhydrous)N-Acetylmuramic acid  (cytosol)
   Genes: QHA16381.1 or QHA18811.1 or QHA17524.1

216. isohexadecanoyl-Diacylglycerol kinase (rxn10258_c0), EC 2.7.1.107
   1,2-Diisohexadecanoyl-sn-glycerol + ATP => ADP + 1,2-diisohexadecanoyl-sn-glycerol 3-phosphate  (cytosol)
   Genes: QHA19455.1

217. isohexadecanoyl-phosphatidate cytidylyltransferase (rxn10225_c0), EC 2.7.7.41
   1,2-diisohexadecanoyl-sn-glycerol 3-phosphate + CTP => PPi + H+ + CDP-1,2-diisohexadecanoylglycerol  (cytosol)
   Genes: QHA18934.1

218. Lysophospholipase L2 (2-acylglycerophosphoglycerol, n-C14:1) (rxn08847_c0), EC 3.1.1.5
   2-Acyl-sn-glycero-3-phosphoglycerol tetradec-7-enoyl + H2O => H+ + Glycerophosphoglycerol + tetradecenoate  (cytosol)
   Genes: QHA19898.1 or QHA17136.1

219. iron (III) dicitrate transport via ABC system (rxn05557_c0)
   fe3 [extracellular space] + H2O [cytosol] + ATP [cytosol] + 2 Citrate [extracellular space] => fe3 [cytosol] + ADP [cytosol] + Phosphate [cytosol] + H+ [cytosol] + 2 Citrate [cytosol]
   Genes: QHA17525.1 or QHA18586.1

220. diacylglycerol kinase (n-C18:0) (rxn08299_c0), EC 2.7.1.107
   1,2-Diacyl-sn-glycerol dioctadecanoyl + ATP => ADP + 1,2-dioctadecanoyl-sn-glycerol 3-phosphate  (cytosol)
   Genes: QHA19455.1

221. CDP-diacylglycerol synthetase (n-C18:0) (rxn08311_c0), EC 2.7.7.41
   1,2-dioctadecanoyl-sn-glycerol 3-phosphate + CTP => CDP-1,2-dioctadecanoylglycerol + PPi + H+  (cytosol)
   Genes: QHA18934.1

222. NADH:hydrogen-peroxide oxidoreductase (rxn00066_c0), EC 1.11.1.1
   NADH + H2O2 + H+ => 2 H2O + NAD  (cytosol)
   Genes: QHA15846.1 or QHA15847.1

223. Maltodextrin glucosidase (dextrin) (rxn09989_c0)
   Dextrin + 5 H2O => 6 D-Glucose  (cytosol)
   Genes: QHA19125.1

224. Arbutin 6-phosphate glucohydrolase (rxn08025_c0), EC 3.2.1.86
   H2O + Arbutin-6P <=> D-glucose-6-phosphate + Quinol  (cytosol)
   Genes: QHA20276.1 or QHA16384.1

225. D-glucose-6-phosphate aldose-ketose-isomerase (rxn00558_c0), EC 5.3.1.9
   D-glucose-6-phosphate <=> D-fructose-6-phosphate  (cytosol)
   Genes: QHA20017.1

226. 1-octadec-7-enoyl-sn-glycerol 3-phosphate O-acyltransferase (n-C18:1) (rxn08089_c0), EC 2.3.1.51
   Octadecenoyl-ACP + H+ + 1-octadec-11-enoyl-sn-glycerol 3-phosphate => ACP + 1,2-dioctadec-11-enoyl-sn-glycerol 3-phosphate  (cytosol)
   Genes: QHA17514.1

227. 11-methyl-trans-dodec-2-enoyl-ACP:NAD+ oxidoreductase (A-specific) (rxn05442_c0), EC 1.3.1.0
   11-methyl-trans-dodec-2-enoyl-ACP + NADH + H+ => 11-methyl-dodecanoyl-ACP + NAD  (cytosol)
   Genes: QHA16598.1

228. 13-methyl-3-hydroxy-tetra-decanoyl-ACP hydro-lyase (rxn05402_c0), EC 4.2.1.0
   13-methyl-3-hydroxy-tetra-decanoyl-ACP <=> H2O + 13-methyl-trans-tetra-dec-2-enoyl-ACP  (cytosol)
   Genes: QHA20331.1 or QHA18119.1

229. 13-methyl-trans-tetra-dec-2-enoyl-ACP:NAD+ oxidoreductase (A-specific) (rxn05443_c0), EC 1.3.1.0
   13-methyl-trans-tetra-dec-2-enoyl-ACP + NADH + H+ => 13-methyl-tetra-decanoyl-ACP + NAD  (cytosol)
   Genes: QHA16598.1

230. 6-phospho-beta-glucosidase (rxn09992_c0)
   H2O + Salicin-6P => D-glucose-6-phosphate + Saligenin  (cytosol)
   Genes: QHA20276.1 or QHA16384.1

231. isoheptadecanoyl-Diacylglycerol kinase (rxn10253_c0), EC 2.7.1.107
   1,2-Diisoheptadecanoyl-sn-glycerol + ATP <=> 1,2-diisoheptadecanoyl-sn-glycerol 3-phosphate + ADP  (cytosol)
   Genes: QHA19455.1

232. isoheptadecanoyl-phosphatidate cytidylyltransferase (rxn10220_c0), EC 2.7.7.41
   CTP + 1,2-diisoheptadecanoyl-sn-glycerol 3-phosphate => PPi + H+ + CDP-1,2-diisoheptadecanoylglycerol  (cytosol)
   Genes: QHA18934.1

233. 3-hydroxyacyl-[acyl-carrier-protein] dehydratase (n-C18:0) (rxn07979_c0), EC 4.2.1.61
   R-3-Hydroxyoctadecanoyl-acyl-carrierprotein- <=> trans-octadec-2-enoyl-[acyl-carrier protein] + H2O  (cytosol)
   Genes: QHA20331.1 or QHA18119.1

234. enoyl-[acyl-carrier-protein] reductase (NADH) (n-C18:0) (rxn08396_c0), EC 1.3.1.9
   NADH + H+ + trans-octadec-2-enoyl-[acyl-carrier protein] <=> Octadecanoyl-ACP + NAD  (cytosol)
   Genes: QHA16598.1

235. 3-Oxooctodecanoyl-ACP:malonyl-[acyl-carrier-protein] C-acyltransferase (decarboxylating) (rxn05460_c0), EC 2.3.1.0
   hexadecanoyl-acp + Malonyl-acyl-carrierprotein- => CO2 + ACP + 3-Oxooctodecanoyl-ACP  (cytosol)
   Genes: QHA16557.1

236. 3-Hydroxyoctodecanoyl-ACP:NADP+ oxidoreductase (rxn05461_c0), EC 1.1.1.0
   3-Oxooctodecanoyl-ACP + NADPH + H+ <=> 3-Hydroxyoctodecanoyl-ACP + NADP  (cytosol)
   Genes: QHA18963.1 or QHA19244.1

237. trans-Octodec-2-enoyl-ACP hydro-lyase (rxn05462_c0), EC 4.2.1.0
   3-Hydroxyoctodecanoyl-ACP <=> trans-Octodec-2-enoyl-ACP + H2O  (cytosol)
   Genes: QHA20331.1 or QHA18119.1

238. isopentadecanoyl-lipoteichoic acid synthesis (n=24), linked, N-acetylglucosamine substituted (rxn10313_c0), EC 2.7.8.-
   24 UDP-N-acetylglucosamine + Isopentadecanoyllipoteichoic acid (n=24), linked, unsubstituted <=> Isopentadecanoyllipoteichoic acid (n=24), linked, N-acetyl-D-glucosamine + 24 UDP  (cytosol)
   Genes: QHA20270.1

239. anteisopentadecanoyl-Diacylglycerol kinase (rxn10257_c0), EC 2.7.1.107
   1,2-Dianteisopentadecanoyl-sn-glycerol + ATP <=> ADP + 1,2-dianteisopentadecanoyl-sn-glycerol 3-phosphate  (cytosol)
   Genes: QHA19455.1

240. anteisopentadecanoyl-phosphatidate cytidylyltransferase (rxn10224_c0), EC 2.7.7.41
   1,2-dianteisopentadecanoyl-sn-glycerol 3-phosphate + CTP => PPi + H+ + CDP-1,2-dianteisopentadecanoylglycerol  (cytosol)
   Genes: QHA18934.1

241. 9-methyl-3-hydroxy-decanoyl-ACP hydro-lyase (rxn05394_c0), EC 4.2.1.0
   9-methyl-3-hydroxy-decanoyl-ACP <=> 9-methyl-trans-dec-2-enoyl-ACP + H2O  (cytosol)
   Genes: QHA20331.1 or QHA18119.1

242. 9-methyl-trans-dec-2-enoyl-ACP:NAD+ oxidoreductase (A-specific) (rxn05441_c0), EC 1.3.1.0
   NADH + H+ + 9-methyl-trans-dec-2-enoyl-ACP => 9-methyl-decanoyl-ACP + NAD  (cytosol)
   Genes: QHA16598.1

243. Lysophospholipase L2 (2-acylglycerophosphoethanolamine, n-C14:1) (rxn08840_c0), EC 3.1.1.5
   2-Acyl-sn-glycero-3-phosphoethanolamine tetradec-7-enoyl + H2O => H+ + Glycerophosphoethanolamine + tetradecenoate  (cytosol)
   Genes: QHA19898.1 or QHA17136.1

244. 10-methyl-trans-dodec-2-enoyl-ACP:NAD+ oxidoreductase (A-specific) (rxn05436_c0), EC 1.3.1.0
   10-methyl-trans-dodec-2-enoyl-ACP + NADH + H+ => 10-methyl-dodecanoyl-ACP + NAD  (cytosol)
   Genes: QHA16598.1

245. FACOAL140(ISO) (rxn05247_c0), EC 6.2.1.3
   fa1 + ATP + CoA => fa1coa + PPi + AMP  (cytosol)
   Genes: QHA16307.1 or QHA18726.1 or QHA16493.1 or QHA18728.1 or QHA19656.1

246. isotetradecanoyl-lipoteichoic acid synthesis (n=24), linked, glucose substituted (rxn10303_c0), EC 2.4.1.52
   24 UDP-glucose + Isotetradecanoyllipoteichoic acid (n=24), linked, unsubstituted <=> Isotetradecanoyllipoteichoic acid (n=24), linked, glucose substituted + 24 UDP  (cytosol)
   Genes: QHA20475.1

247. N,N-dimethyl-1,4-phenylenediamine, aniline:NADP+ oxidoreductase (rxn14023_c0), EC 1.7.1.6
   Aniline + p-Amino-N,N-dimethylaniline + 2 NADP <=> Methyl yellow + 2 NADPH + 2 H+  (cytosol)
   Genes: QHA17546.1

248. PPTT (rxn03892_c0), EC 2.5.1.-, 2.5.1.33
   Isopentenyldiphosphate + pendp => PPi + H+ + all-trans-Hexaprenyl diphosphate  (cytosol)
   Genes: QHA16882.1 or QHA16880.1

249. trans-hexaprenyltranstransferase (rxn03891_c0), EC 2.5.1.-, 2.5.1.30
   Isopentenyldiphosphate + all-trans-Hexaprenyl diphosphate => all-trans-Heptaprenyl diphosphate + PPi + H+  (cytosol)
   Genes: QHA16880.1 and QHA16882.1

250. rxn12008 (rxn12008_c0), EC 2.5.1.-
   Isopentenyldiphosphate + all-trans-Heptaprenyl diphosphate => PPi + H+ + Farnesylfarnesylgeraniol  (cytosol)

251. 4-methyl-trans-pent-2-enoyl-ACP:NAD+ oxidoreductase (A-specific) (rxn05445_c0), EC 1.3.1.0
   4-methyl-trans-pent-2-enoyl-ACP + NADH + H+ => 4-methyl-pentanoyl-ACP + NAD  (cytosol)
   Genes: QHA16598.1

252. 12-methyl-trans-tridec-2-enoyl-ACP:NAD+ oxidoreductase (A-specific) (rxn05449_c0), EC 1.3.1.0
   12-methyl-trans-tridec-2-enoyl-ACP + NADH + H+ => 12-methyl-tridecanoyl-ACP + NAD  (cytosol)
   Genes: QHA16598.1

253. FACOAL170(ISO) (rxn05252_c0), EC 6.2.1.3
   fa11 + ATP + CoA => fa11coa + PPi + AMP  (cytosol)
   Genes: QHA16307.1 or QHA18726.1 or QHA16493.1 or QHA18728.1 or QHA19656.1

254. Lysophospholipase L1 (2-acylglycerophosphoethanolamine, n-C18:0) (periplasm) (rxn08808_c0), EC 3.1.1.5
   H2O + H+ + L-2-Lysophosphatidylethanolamine => Glycerophosphoethanolamine + ocdca  (cytosol)
   Genes: QHA19898.1 or QHA17136.1

255. isohexadecanoyl-lipoteichoic acid synthesis (n=24), linked, glucose substituted (rxn10306_c0), EC 2.4.1.52
   24 UDP-glucose + Isohexadecanoyllipoteichoic acid (n=24), linked, unsubstituted <=> Isohexadecanoyllipoteichoic acid (n=24), linked, glucose substituted + 24 UDP  (cytosol)
   Genes: QHA20475.1

256. 14-methyl-trans-hexa-dec-2-enoyl-ACP:NAD+ oxidoreductase (A-specific) (rxn05438_c0), EC 1.3.1.0
   14-methyl-trans-hexa-dec-2-enoyl-ACP + NADH + H+ => 14-methyl-hexa-decanoyl-ACP + NAD  (cytosol)
   Genes: QHA16598.1

257. FACOAL150(ISO) (rxn05249_c0), EC 6.2.1.3
   fa3 + ATP + CoA => fa3coa + PPi + AMP  (cytosol)
   Genes: QHA16307.1 or QHA18726.1 or QHA16493.1 or QHA18728.1 or QHA19656.1

258. 3-Hydroxy-2-methylpropanoate:NAD+ oxidoreductase (rxn01480_c0), EC 1.1.1.31
   NAD + 3-Hydroxyisobutyrate <=> NADH + H+ + 3-Oxo-2-methylpropanoate  (cytosol)
   Genes: QHA17604.1

259. 2-Methyl-3-oxopropanoate:NAD+ oxidoreductase (CoA-propanoylating) (rxn00671_c0), EC 1.2.1.27
   3-Oxo-2-methylpropanoate + NAD + CoA <=> Propionyl-CoA + NADH + CO2  (cytosol)
   Genes: QHA17605.1

260. Dihydrolipoamide:NAD+ oxidoreductase (rxn01241_c0), EC 1.8.1.4
   NAD + Dihydrolipoamide <=> NADH + H+ + Lipoamide  (cytosol)
   Genes: QHA19080.1 or QHA19271.1 or QHA18004.1

261. isohexadecanoyl-lipoteichoic acid synthesis (n=24), linked, N-acetylglucosamine substituted (rxn10315_c0), EC 2.7.8.-
   24 UDP-N-acetylglucosamine + Isohexadecanoyllipoteichoic acid (n=24), linked, unsubstituted <=> Isohexadecanoyllipoteichoic acid (n=24), linked, N-acetyl-D-glucosamine + 24 UDP  (cytosol)
   Genes: QHA20270.1

262. Lysophospholipase L2 (2-acylglycerophosphotidate, n-C14:1) (rxn08819_c0), EC 3.1.1.5
   2-tetradec-7-enoyl-sn-glycerol 3-phosphate + H2O => 2 H+ + Glycerol-3-phosphate + tetradecenoate  (cytosol)
   Genes: QHA19898.1 or QHA17136.1

263. murein D,D-endopeptidase (murein4px4px4p) (periplasm) (rxn08898_c0)
   three disacharide linked murein units (tetrapeptide crosslinked tetrapeptide (A2pm->D-ala) & tetrapeptide corsslinked tetrapeptide (A2pm->D-ala)) (middle of chain) + H2O <=> three disacharide linked murein units (tetrapeptide crosslinked tetrapeptide (A2pm->D-ala), one uncrosslinked tetrapaptide) (middle of chain)  (cytosol)
   Genes: QHA20543.1 or QHA19186.1 or QHA18419.1 or QHA17807.1 or QHA16656.1 or QHA16839.1 or QHA18656.1 or QHA18630.1 or QHA20120.1 or QHA19644.1 or QHA20444.1 or QHA17231.1 or QHA17330.1 or QHA20610.1

264. diacylglycerol kinase (n-C12:0) (rxn08294_c0), EC 2.7.1.107
   1,2-Diacyl-sn-glycerol didodecanoyl + ATP => ADP + 1,2-didodecanoyl-sn-glycerol 3-phosphate  (cytosol)
   Genes: QHA19455.1

265. CDP-diacylglycerol synthetase (n-C12:0) (rxn08306_c0), EC 2.7.7.41
   1,2-didodecanoyl-sn-glycerol 3-phosphate + CTP => CDP-1,2-didodecanoylglycerol + PPi + H+  (cytosol)
   Genes: QHA18934.1

266. 4-methyl-trans-hex-2-enoyl-ACP:NAD+ oxidoreductase (A-specific) (rxn05433_c0), EC 1.3.1.0
   4-methyl-trans-hex-2-enoyl-ACP + NADH + H+ => 4-methyl-hexanoyl-ACP + NAD  (cytosol)
   Genes: QHA16598.1

267. nucleoside-triphosphatase (XTP) (rxn09012_c0), EC 3.6.1.-, 3.6.1.15
   H2O + XTP => XDP + Phosphate + H+  (cytosol)
   Genes: QHA19839.1

268. 6-phospho-beta-D-glucosyl-(1->4)-D-glucose 6-phosphoglucohydrolase (rxn00608_c0), EC 3.2.1.86
   cellobiose 6-phoshate + H2O => D-Glucose + D-glucose-6-phosphate  (cytosol)
   Genes: QHA20276.1 or QHA16384.1

269. 8-methyl-trans-non-2-enoyl-ACP:NAD+ oxidoreductase (A-specific) (rxn05447_c0), EC 1.3.1.0
   8-methyl-trans-non-2-enoyl-ACP + NADH + H+ => 8-methyl-nonanoyl-ACP + NAD  (cytosol)
   Genes: QHA16598.1

270. Undecaprenyl-diphospho-N-acetylmuramoyl-(N-acetylglucosamine)- (rxn03409_c0), EC 6.3.1.2
   ATP + NH3 + Undecaprenyl-diphospho-N-acetylmuramoyl--N-acetylglucosamine-L-ala-D-glu-meso-2-6-diaminopimeloyl-D-ala-D-ala => Undecaprenyl-diphospho-N-acetylmuramoyl-(N-acetylglucosamine)-L-alanyl-D-glutaminyl-meso-2,6-diaminopimeloyl-D-alanyl-D-alanine + ADP + Phosphate + H+  (cytosol)
   Genes: QHA18819.1

271. 3-hydroxyacyl-[acyl-carrier-protein] dehydratase (n-C14:1) (rxn07977_c0), EC 4.2.1.61
   (R)-3-hydroxy-cis-myristol-7-eoyl-[acyl-carrier protein] <=> trans-3-cis-7-myristoleoyl-[acyl-carrier protein] + H2O  (cytosol)
   Genes: QHA20331.1 or QHA18119.1

272. Acetamide amidohydrolase (rxn00231_c0), EC 3.5.1.4
   Acetamide + H2O => NH3 + Acetate  (cytosol)
   Genes: QHA20650.1

273. myristoyl-lipoteichoic acid synthesis (n=24), linked, N-acetylglucosamine substituted (rxn10308_c0), EC 2.7.8.-
   24 UDP-N-acetylglucosamine + Myristoyllipoteichoic acid (n=24), linked, unsubstituted <=> Myristoyllipoteichoic acid (n=24), linked, N-acetyl-D-glucosamine + 24 UDP  (cytosol)
   Genes: QHA20270.1

274. 4-amino-2-methyl-5-phosphomethylpyrimidine synthetase (rxn08131_c0)
   H2O + NAD + AIR <=> NADH + 2 Formate + 4 H+ + 4-Amino-5-phosphomethyl-2-methylpyrimidine  (cytosol)
   Genes: QHA20294.1

275. isotetradecanoyl-Diacylglycerol kinase (rxn10255_c0), EC 2.7.1.107
   1,2-Diisotetradecanoyl-sn-glycerol + ATP <=> ADP + 1,2-diisotetradecanoyl-sn-glycerol 3-phosphate  (cytosol)
   Genes: QHA19455.1

276. isotetradecanoyl-phosphatidate cytidylyltransferase (rxn10222_c0), EC 2.7.7.41
   1,2-diisotetradecanoyl-sn-glycerol 3-phosphate + CTP => PPi + H+ + CDP-1,2-diisotetradecanoylglycerol  (cytosol)
   Genes: QHA18934.1

277. isotetradecanoyl-lipoteichoic acid synthesis (n=24), linked, N-acetylglucosamine substituted (rxn10312_c0), EC 2.7.8.-
   24 UDP-N-acetylglucosamine + Isotetradecanoyllipoteichoic acid (n=24), linked, unsubstituted <=> Isotetradecanoyllipoteichoic acid (n=24), linked, N-acetyl-D-glucosamine + 24 UDP  (cytosol)
   Genes: QHA20270.1

278. polyphosphate kinase (rxn00104_c0), EC 2.7.4.1
   ATP + PPi + H+ <=> ADP + Triphosphate  (cytosol)
   Genes: QHA19104.1

279. adenylate kinase (Inorganic triphosphate) (rxn10052_c0)
   AMP + Triphosphate <=> ADP + PPi  (cytosol)
   Genes: QHA15652.1

280. rxn42230_c0, EC 2.5.1.17
   Reduced-Flavoproteins + 2 Cbi(II) + 2 ATP <=> Oxidized-Flavoproteins + 3 H+ + 2 Triphosphate + 2 Adenosyl cobinamide  (cytosol)
   Genes: QHA16848.1

281. 5-methyl-trans-hex-2-enoyl-ACP:NAD+ oxidoreductase (A-specific) (rxn05439_c0), EC 1.3.1.0
   5-methyl-trans-hex-2-enoyl-ACP + NADH + H+ => 5-methyl-hexanoyl-ACP + NAD  (cytosol)
   Genes: QHA16598.1

282. Nucleoside triphosphate pyrophosphorylase (dttp) (rxn09014_c0), EC 3.6.1.-
   H2O + TTP => PPi + 2 H+ + dTMP  (cytosol)
   Genes: QHA15577.1

283. diacylglycerol kinase (n-C14:0) (rxn08295_c0), EC 2.7.1.107
   1,2-Diacyl-sn-glycerol ditetradecanoyl + ATP => ADP + 1,2-ditetradecanoyl-sn-glycerol 3-phosphate  (cytosol)
   Genes: QHA19455.1

284. (S)-2-Aceto-2-hydroxybutanoate pyruvate-lyase (carboxylating) (rxn03194_c0), EC 2.2.1.6
   2-Oxobutyrate + 2-Hydroxyethyl-ThPP <=> TPP + 2-Aceto-2-hydroxybutanoate  (cytosol)
   Genes: (QHA16771.1 or QHA17127.1) and (QHA16770.1 or QHA17126.1)

285. diacylglycerol kinase (n-C16:1) (rxn08298_c0), EC 2.7.1.107
   1,2-Diacyl-sn-glycerol dihexadec-9-enoyl + ATP => ADP + 1,2-dihexadec-9-enoyl-sn-glycerol 3-phosphate  (cytosol)
   Genes: QHA19455.1

286. CDP-diacylglycerol synthetase (n-C16:1) (rxn08310_c0), EC 2.7.7.41
   1,2-dihexadec-9-enoyl-sn-glycerol 3-phosphate + CTP => PPi + H+ + CDP-1,2-dihexadec-9-enoylglycerol  (cytosol)
   Genes: QHA18934.1

287. rxn04132 (rxn04132_c0)
   5-Hydroxyisourate + H2O => CO2 + H+ + (R)-Allantoin  (cytosol)

288. rxn04133 (rxn04133_c0)
   H2O + 5-Hydroxyisourate => Allantoin + CO2 + H+  (cytosol)

289. RXN-13329 (rxn23589_c0)
   NH3 + Glyoxalate => H2O + Iminoglycine  (cytosol)

290. enterobactin Fe(III) binding (spontaneous) (rxn08502_e0)
   Enterobactin + fe3 => Fe-enterochlin  (extracellular space)

291. TECA4S (rxn10197_c0)
   30 UDP-N-acetyl-D-galactosamine + H2O + 30 UDP-glucose => 30 UDP + 30 H+ + 30 UMP + tcam  (cytosol)

292. stearoyl-UDP-glucosyltransferase (monoglucosyl) (rxn10282_c0)
   UDP-glucose + 1,2-Diacyl-sn-glycerol dioctadecanoyl => Monoglucosyl-1,2 distearoylglycerol + UDP  (cytosol)

293. stearoyl-UDP-glucosyltransferase (diglucosyl) (rxn10273_c0)
   UDP-glucose + Monoglucosyl-1,2 distearoylglycerol => UDP + Diglucosyl-1,2 distearoylglycerol  (cytosol)

294. stearoyl-lipoteichoic acid synthesis (n=24), linked, unsubstituted (rxn10291_c0), EC 2.7.8.12
   24 CDPglycerol + Diglucosyl-1,2 distearoylglycerol => 24 CMP + 24 H+ + Stearoyllipoteichoic acid (n=24), linked, unsubstituted  (cytosol)

295. stearoyl-lipoteichoic acid synthesis (n=24), linked, N-acetylglucosamine substituted (rxn10309_c0), EC 2.7.8.-
   Stearoyllipoteichoic acid (n=24), linked, unsubstituted + 24 UDP-N-acetylglucosamine <=> Stearoyllipoteichoic acid (n=24), linked, N-acetyl-D-glucosamine + 24 UDP  (cytosol)
   Genes: QHA20270.1

296. stearoyl-lipoteichoic acid synthesis (n=24), linked, glucose substituted (rxn10300_c0), EC 2.4.1.52
   24 UDP-glucose + Stearoyllipoteichoic acid (n=24), linked, unsubstituted <=> Stearoyllipoteichoic acid (n=24), linked, glucose substituted + 24 UDP  (cytosol)
   Genes: QHA20475.1

297. Adenosine 3',5'-bisphosphate 3'-phosphohydrolase (rxn00137_c0), EC 3.1.3.7
   H2O + Adenosine 3-5-bisphosphate => Phosphate + AMP  (cytosol)

298. CDP-glycerol:poly(glycerophosphate) glycerophosphotransferase (rxn10192_c0), EC 2.7.8.12
   45 CDPglycerol + N-Acetyl-beta-D-mannosaminyl-1,4-N-acetyl-D- glucosaminyldiphosphoundecaprenol => 45 CMP + 45 H+ + Prenol-45n teichoic acid  (cytosol)

299. Poly(glycerol-phosphate) alpha-glucosyltransferase (rxn10193_c0), EC 2.4.1.52
   Prenol-45n teichoic acid + 45 UDP-glucose <=> 45 UDP + Prenol-45n teichoic acid-glucose substituted  (cytosol)
   Genes: QHA20475.1

300. CYSTATHIONASE-RXN (rxn19346_c0)
   H2O + (2R)-2-azaniumyl-4-{[(2R)-2-azaniumyl-2-carboxylatoethyl]sulfanyl}butanoate => L-Cysteine + L-Homoserine  (cytosol)

301. trehalose 6-phosphate:phosphate b-D-glucosyltransferase (rxn15550_c0), EC 2.4.1.216
   Phosphate + Trehalose 6-phosphate => 6-O-phosphonato-alpha-D-glucopyranose + beta-D-Glucose 1-phosphate  (cytosol)

302. D-glucose-6-phosphate:NADP+ 1-oxidoreductase (rxn15072_c0), EC 1.1.1.49
   NADP + 6-O-phosphonato-alpha-D-glucopyranose => NADPH + H+ + 6-phospho-D-glucono-1-5-lactone  (cytosol)

303. GLYCOLALD-DEHYDROG-RXN (rxn30685_c0)
   NAD + Glycolaldehyde => NADH + Glycolate  (cytosol)

304. uridine phosphorylase (rxn11285_c0)
   Phosphate + Deoxyuridine => Uracil + Ribose 1-phosphate  (cytosol)

305. rxn47493_c0
   NH3 + phosphoribulosylformimino-AICAR-phosphate => H2O + H+ + D-erythro-imidazol-glycerol-phosphate + AICAR  (cytosol)

306. biotin-carboxyl-carrier-protein:carbon-dioxide ligase (ADP-forming) (rxn06672_c0), EC 6.3.4.14
   H2CO3 + Holo-[carboxylase] + ATP => Carboxybiotin-carboxyl-carrier protein + ADP + Phosphate + H+  (cytosol)
   Genes: QHA19294.1 and QHA20573.1 and QHA19293.1

307. Acetyl-CoA:carbon-dioxide ligase (ADP-forming) (rxn06673_c0), EC 6.4.1.2
   Acetyl-CoA + Carboxybiotin-carboxyl-carrier protein => Malonyl-CoA + Holo-[carboxylase]  (cytosol)
   Genes: (QHA18351.1 or QHA19727.1) and QHA19728.1